AGORA2 Bacillus cereus LCT BC244: N-glycan degradation
Organism: Bacillus cereus LCT BC244
3 reactions and 3 genes.

reaction | equation | compartment | EC | gene rule | PMID
ANANBGANANT: CMP-N-acetylneuraminate:alpha-N-acetylneuraminyl-2,3-beta-D-galactoside alpha-2,8-N-acetylneuraminyltransferase | CMP-N-acetyl-beta-neuraminate(2-) + alpha-N-acetylneuraminosyl-(2->3)-beta-D-galactosyl-(1->4)-beta-D-glucosylceramide(1-) <=> CMP + GD3 + H+ | cytosol | - | UWI_RS0104205 | -
ANANGAANT: CMP-N-acetylneuraminate:alpha-N-acetylneuraminyl-2,3-beta-D-galactoside alpha-2,8-N-acetylneuraminyltransferase | alpha-N-Acetylneuraminyl-2,3-beta-D-galactosyl-R + CMP-N-acetyl-beta-neuraminate(2-) <=> alpha-N-Acetylneuraminyl-2,8-alpha-N-acetylneuraminyl-2,3-beta-D- galactosyl-R + CMP + H+ | cytosol | - | UWI_RS0104205 | -
GAGDGGCGH: D-Galactosyl-N-acetyl-D-galactosaminyl-(N-acetylneuraminyl)-D- galactosyl-D-glucosylceramide galactohydrolase | ganglioside GM1 + H2O <=> N-Acetyl-D-galactosaminyl-1,4-beta-N-acetylneuraminyl-2,3-alpha-D- galactosyl-1,4-beta-D-glucosylceramide + D-Galactose | cytosol | - | UWI_RS0124700 or UWI_RS0124750 | -

Genes: UWI_RS0104205, UWI_RS0124700, UWI_RS0124750